# De Novo Triacylglycerol Biosynthesis TG(i-20:0/19:0/16:0) (PW165547)

Organism: Bos taurus
Category: Metabolic
Propagated by homology from PW040978

## Description
A triglyceride (TG, triacylglycerol, TAG, or triacylglyceride) is an ester derived from glycerol and three fatty acids. Triglycerides are the main constituents of body fat in humans and other animals, as well as vegetable fat. They are also present in the blood to enable the bidirectional transference of adipose fat and blood glucose from the liver, and are a major component of human skin oils. (Wikipedia) De novo biosynthesis of triglycerides is also known as the phosphatidic acid pathway, and it is mainly associated with the liver and adipose tissue. All membrane-localized enzymes are coloured dark green in the image. First, dihydroxyacetone phosphate (or glycerone phosphate) from glycolysis is used by the cytosolic enzyme glycerol-3-phosphate dehydrogenase [NAD(+)] to synthesize sn-glycerol 3-phosphate. Second, the mitochondrial outer membrane enzyme glycerol-3-phosphate acyltransferase esterifies an acyl-group to the sn-1 position of sn-glycerol 3-phosphate to form 1-acyl-sn-glycerol 3-phosphate (lysophosphatidic acid or LPA). The next three steps are localized to the endoplasmic reticulum membrane. The enzyme 1-acyl-sn-glycerol-3-phosphate acyltransferase converts LPA into phosphatidic acid (1,2-diacyl-sn-glycerol 3-phosphate) by esterifying an acyl-group to the sn-2 position of the glycerol backbone. Next, magnesium-dependent phosphatidate phosphatase catalyzes the conversion of phosphatidic acid into diacylglycerol. Last, the enzyme diacylglycerol O-acyltransferase synthesizes triacylglycerol from diacylglycerol and a fatty acyl-CoA.

## Reactions among these elements
1. Dihydroxyacetone phosphate + NADH => Glycerol 3-phosphate + NAD; enzyme: Glycerol-3-phosphate dehydrogenase [NAD(+)], cytoplasmic (GPD1)
2. Isoeicosanoyl-CoA + Glycerol 3-phosphate => Coenzyme A + LysoPA(i-20:0/0:0); enzyme: Glycerol-3-phosphate acyltransferase (GNPAT)
3. LysoPA(i-20:0/0:0) + Nonadecanoyl-CoA => Coenzyme A + PA(i-20:0/19:0); enzyme: 1-Acyl-sn-glycerol-3-phosphate acyltransferase (AGPAT1)
4. PA(i-20:0/19:0) + Water => DG(i-20:0/19:0/0:0) + Phosphate; enzyme: Phosphatidate phosphatase

## Proteins
Glycerol-3-phosphate dehydrogenase [NAD(+)], cytoplasmic (GPD1, Q5EA88)

## Metabolites
Coenzyme A; DG(i-20:0/19:0/0:0); Dihydroxyacetone phosphate; Glycerol 3-phosphate; Hydrogen Ion; Isoeicosanoyl-CoA; LysoPA(i-20:0/0:0); NAD; NADH; Nonadecanoyl-CoA; PA(i-20:0/19:0); Phosphate; TG(i-20:0/19:0/16:0); Water